A KEGG organism pathway
Organism: Campylobacter fetus subsp. testudinum 03-427 (Prokaryotes > Bacteria > Campylobacterota > Campylobacter)
Derived from the reference map by orthology, which does not show that the pathway is active here.

[Reaction sequence 1]
(1) L-Glutamate => N-Acetyl-L-glutamate. Acetyl-CoA + L-Glutamate <=> CoA + N-Acetyl-L-glutamate (R00259, EC 2.3.1.1). Catalysed by amino-acid N-acetyltransferase: CFT03427_1162; glutamate N-acetyltransferase / amino-acid N-acetyltransferase: argJ (CFT03427_0963).
(2) N-Acetyl-L-glutamate => N-Acetyl-L-glutamate 5-phosphate. ATP + N-Acetyl-L-glutamate <=> ADP + N-Acetyl-L-glutamate 5-phosphate (R02649, EC 2.7.2.8). Catalysed by acetylglutamate kinase: argB (CFT03427_1060).
(3) N-Acetyl-L-glutamate 5-phosphate => N-Acetyl-L-glutamate 5-semialdehyde. N-Acetyl-L-glutamate 5-semialdehyde + Orthophosphate + NADP+ <=> N-Acetyl-L-glutamate 5-phosphate + NADPH + H+ (R03443, EC 1.2.1.38). Catalysed by N-acetyl-gamma-glutamyl-phosphate reductase: argC (CFT03427_0337).
(4) N-Acetyl-L-glutamate 5-semialdehyde => N-Acetylornithine. N-Acetylornithine + 2-Oxoglutarate <=> N-Acetyl-L-glutamate 5-semialdehyde + L-Glutamate (R02283, EC 2.6.1.11). Catalysed by acetylornithine/N-succinyldiaminopimelate aminotransferase: argD (CFT03427_0918).
(5) N-Acetylornithine <=> L-Ornithine. N-Acetylornithine + L-Glutamate <=> L-Ornithine + N-Acetyl-L-glutamate (R02282, EC 2.3.1.35). Catalysed by glutamate N-acetyltransferase / amino-acid N-acetyltransferase: argJ.

[Reaction sequence 2]
(1) Carbamoyl phosphate + L-Ornithine => L-Citrulline. Carbamoyl phosphate + L-Ornithine <=> Orthophosphate + L-Citrulline (R01398, EC 2.1.3.3). Catalysed by ornithine carbamoyltransferase: argF (CFT03427_1532).
(2) L-Citrulline + L-Aspartate => N-(L-Arginino)succinate. ATP + L-Citrulline + L-Aspartate <=> AMP + Diphosphate + N-(L-Arginino)succinate (R01954, EC 6.3.4.5). Catalysed by argininosuccinate synthase: argG (CFT03427_0839).
(3) N-(L-Arginino)succinate => L-Arginine + Fumarate. N-(L-Arginino)succinate <=> Fumarate + L-Arginine (R01086, EC 4.3.2.1). Catalysed by argininosuccinate lyase: argH (CFT03427_1269).

[Reaction sequence 3 (genes listed for only part of it)]
(1) Ammonia => L-Glutamine. ATP + L-Glutamate + Ammonia <=> ADP + Orthophosphate + L-Glutamine (R00253, EC 6.3.1.2). Catalysed by glutamine synthetase: glnA (CFT03427_1033).
(2) L-Glutamine => Carbamoyl phosphate. 2 ATP + L-Glutamine + HCO3- + H2O <=> 2 ADP + Orthophosphate + L-Glutamate + Carbamoyl phosphate (R00575, EC 6.3.5.5). Catalysed by carbamoyl-phosphate synthase large subunit: carB (CFT03427_0326); carbamoyl-phosphate synthase small subunit: carA (CFT03427_0383).
(3) Carbamoyl phosphate => L-Citrulline. Reaction R01398 (argF), as in step 1 of reaction sequence 2.
(4) L-Citrulline => N-(L-Arginino)succinate. Reaction R01954 (argG), as in step 2 of reaction sequence 2.
(5) N-(L-Arginino)succinate => L-Arginine. Reaction R01086 (argH), as in step 3 of reaction sequence 2.
(6) L-Arginine => CO2 + Ammonia. Reaction R13308. No gene is listed for this step.

[Further reactions]
- L-Glutamate <=> Ammonia. L-Glutamate + NADP+ + H2O <=> 2-Oxoglutarate + Ammonia + NADPH + H+ (R00248, EC 1.4.1.4). Catalysed by glutamate dehydrogenase (NADP+): gdhA (CFT03427_1514).
- L-Glutamine => Ammonia. L-Glutamine + H2O <=> L-Glutamate + Ammonia (R00256, EC 3.5.1.2, 6.3.5.5). Catalysed by carbamoyl-phosphate synthase large subunit: carB; carbamoyl-phosphate synthase small subunit: carA; phosphoribosylformylglycinamidine synthase subunit PurQ / glutaminase: purQ (CFT03427_0940).
- 2-Oxoglutarate => L-Glutamate. L-Aspartate + 2-Oxoglutarate <=> Oxaloacetate + L-Glutamate (R00355, EC 2.6.1.1). Catalysed by aspartate aminotransferase: aspB (CFT03427_0893).

This pathway is Arginine biosynthesis - Campylobacter fetus subsp. testudinum 03-427.
KEGG pathway camp00220
Class: Metabolism > Amino acid metabolism

[Modules complete in this genome]
- Ornithine biosynthesis, glutamate => ornithine (M00028)
- Arginine biosynthesis, ornithine => arginine (M00844)
